Gut microbiome atlas model msp_0479: Phenylalanine metabolism
Organism: [Eubacterium] sp. Marseille-P5640 (metagenomic species pangenome msp_0479)
8 reactions.
The model file names no subsystems; reactions are grouped by the subsystem or pathway that their identifiers have in BiGG, VMH, KEGG or MetaCyc, so a group may be only a fragment of its pathway.

1. acetaldehyde:NAD+ oxidoreductase (CoA-acetylating) (rxn00171), EC 1.2.1.10
   NAD + CoA + Acetaldehyde => NADH + Acetyl-CoA + H+  (cytosol)

2. L-Phenylalanine:2-oxoglutarate aminotransferase (rxn00493), EC 2.6.1.1, 2.6.1.1, 2.6.1.9, 2.6.1.5, 2.6.1.57, 2.6.1.58, 2.6.1.9
   2-Oxoglutarate + L-Phenylalanine <=> L-Glutamate + Phenylpyruvate  (cytosol)

3. N-Benzoylglycine amidohydrolase (rxn01037), EC 3.5.1.32
   H2O + Hippurate <=> Glycine + Benzoate  (cytosol)

4. S-Adenosyl-L-methionine:caffeoyl-CoA 3-O-methyltransferase (rxn01426), EC 2.1.1.104
   S-Adenosyl-L-methionine + Caffeoyl-CoA => S-Adenosyl-homocysteine + H+ + Feruloyl-CoA  (cytosol)

5. 2-phenylacetamide amidohydrolase (rxn01843), EC 3.5.1.4
   H2O + H+ + 2-Phenylacetamide <=> NH3 + PACT  (cytosol)

6. 2-hydroxy-6-ketonona-2,4-dienedioic acid hydrolase (rxn01895), EC 3.7.1.-
   H2O + 2-Hydroxy-6-oxonona-2,4-diene-1,9-dioate => Succinate + H+ + Oxopent-4-enoate  (cytosol)

7. 2-hydroxy-6-ketononotrienedioate hydrolase (rxn04604), EC 3.7.1.-
   H2O + 2-Hydroxy-6-ketononatrienedioate => H+ + Fumarate + Oxopent-4-enoate  (cytosol)

8. (S)-3-hydroxyacyl-CoA:NAD+ oxidoreductase (rxn04750), EC 1.1.1.35
   NADH + H+ + 3-Oxoadipyl-CoA => NAD + (3S)-3-Hydroxyadipyl-CoA  (cytosol)